# De Novo Triacylglycerol Biosynthesis TG(14:0/20:3(5Z,8Z,11Z)/20:1(11Z)) (PW133671)

Organism: Mus musculus
Category: Metabolic
Propagated by homology from PW017404

## Description
A triglyceride (TG, triacylglycerol, TAG, or triacylglyceride) is an ester derived from glycerol and three fatty acids. Triglycerides are the main constituents of body fat in humans and other animals, as well as vegetable fat. They are also present in the blood to enable the bidirectional transference of adipose fat and blood glucose from the liver, and are a major component of human skin oils. (Wikipedia) De novo biosynthesis of triglycerides is also known as the phosphatidic acid pathway, and it is mainly associated with the liver and adipose tissue. All membrane-localized enzymes are coloured dark green in the image. First, dihydroxyacetone phosphate (or glycerone phosphate) from glycolysis is used by the cytosolic enzyme glycerol-3-phosphate dehydrogenase [NAD(+)] to synthesize sn-glycerol 3-phosphate. Second, the mitochondrial outer membrane enzyme glycerol-3-phosphate acyltransferase esterifies an acyl-group to the sn-1 position of sn-glycerol 3-phosphate to form 1-acyl-sn-glycerol 3-phosphate (lysophosphatidic acid or LPA). The next three steps are localized to the endoplasmic reticulum membrane. The enzyme 1-acyl-sn-glycerol-3-phosphate acyltransferase converts LPA into phosphatidic acid (1,2-diacyl-sn-glycerol 3-phosphate) by esterifying an acyl-group to the sn-2 position of the glycerol backbone. Next, magnesium-dependent phosphatidate phosphatase catalyzes the conversion of phosphatidic acid into diacylglycerol. Last, the enzyme diacylglycerol O-acyltransferase synthesizes triacylglycerol from diacylglycerol and a fatty acyl-CoA.

## Proteins
Glycerol-3-phosphate dehydrogenase [NAD(+)], cytoplasmic (Gpd1, P13707)

## Metabolites
Coenzyme A; DG(14:0/20:3(5Z,8Z,11Z)/0:0); Dihydroxyacetone phosphate; Glycerol 3-phosphate; Gondoyl-CoA; Hydrogen Ion; LysoPA(14:0/0:0); Meadoyl-CoA; NAD; NADH; PA(14:0/20:3(5Z,8Z,11Z)); Phosphate; Tetradecanoyl-CoA ; TG(14:0/20:3(5Z,8Z,11Z)/20:1(11Z)); Water

## Reactions among these elements
1. Dihydroxyacetone phosphate + NADH => Glycerol 3-phosphate + NAD; enzyme: Glycerol-3-phosphate dehydrogenase [NAD(+)], cytoplasmic (Gpd1)
2. Tetradecanoyl-CoA  + Glycerol 3-phosphate => Coenzyme A + LysoPA(14:0/0:0); enzyme: Glycerol-3-phosphate acyltransferase (Gpam), glycerol-3-phosphate acyltransferase
3. LysoPA(14:0/0:0) + Meadoyl-CoA => Coenzyme A + PA(14:0/20:3(5Z,8Z,11Z)); enzyme: 1-Acyl-sn-glycerol-3-phosphate acyltransferase (Agpat2)
4. PA(14:0/20:3(5Z,8Z,11Z)) + Water => DG(14:0/20:3(5Z,8Z,11Z)/0:0) + Phosphate; enzyme: Phosphatidate phosphatase (Lpin1)
5. DG(14:0/20:3(5Z,8Z,11Z)/0:0) + Gondoyl-CoA => TG(14:0/20:3(5Z,8Z,11Z)/20:1(11Z)) + Coenzyme A; enzyme: Diacylglycerol O-acyltransferase